Pathway: Nucleotide excision repair - Mycoplasmoides gallisepticum F
KEGG pathway mgf03420
Organism: Mycoplasmoides gallisepticum F (Prokaryotes > Bacteria > Mycoplasmatota > Mycoplasmoides)
Projected from a reference pathway through KEGG orthologs, so not all of it need apply to this organism.
Class: Genetic Information Processing > Replication and repair

## Genes
lig (MGF_5473): DNA ligase [K01972; EC 6.5.1.2]
uvrD (MGF_3254): DNA helicase II [K03657; EC 5.6.2.4]
uvrA (MGF_0633): excinuclease ABC subunit A [K03701]
uvrB (MGF_0283): excinuclease ABC subunit B [K03702]
uvrC (MGF_3443): excinuclease ABC subunit C [K03703]
